# Quorum sensing - Leptospira interrogans serovar Lai IPAV
KEGG pathway lie02024
Organism: Leptospira interrogans serovar Lai IPAV (Prokaryotes > Bacteria > Spirochaetota > Leptospira)
Genes are placed on KEGG's reference pathway by orthology. The organism may not use every step.
Class: Cellular Processes > Cellular community - prokaryotes

Quorum sensing (QS) is a regulatory system that allows bacteria to share information about cell density and adjust gene expression accordingly. All QS bacteria produce and release chemical signal molecules called autoinducers (AIs) that increase in concentration as a function of cell density. The most commonly studied AIs belong to one of the following three categories: acylated homoserine lactones, also referred to as AI-1, used by Gram-negative bacteria; peptide signals, used by Gram-positive bacteria; and AI-2, used by both Gram-negative and Gram-positive bacteria. QS can be divided into at least 4 steps: production of AIs by the bacterial cell; release of AIs, either actively or passively, into the surrounding environment; recognition of AIs by specific receptors; and leading to changes in gene regulation once they exceed a threshold concentration. The processes controlled by QS include virulence, competence, conjugation, antibiotic production, motility, sporulation, and biofilm formation.

Genes:
* hfq (LIF_A1220): host factor I related protein [K03666]
* trpE (LIF_A2917): anthranilate synthase component I [K01657; EC 4.1.3.27]
* pabA (LIF_A2918): anthranilate synthase component II [K01658; EC 4.1.3.27]
* LIF_A1349: dTDP-rhamnosyl transferase [K12990; EC 2.4.1.-]
* LIF_A2512: response regulator containing a signal receiver domain and a DNA/RNA polymerase-binding domain [K07667]
* faa1 (LIF_A0095): long-chain-fatty-acid CoA ligase [K01897; EC 6.2.1.3]
* faa1 (LIF_A1774): long-chain-fatty-acid CoA ligase [K01897; EC 6.2.1.3]
* faa1 (LIF_A1885): long-chain-fatty-acid CoA ligase [K01897; EC 6.2.1.3]
* faa1 (LIF_B076): long-chain-fatty-acid CoA ligase [K01897; EC 6.2.1.3]
* crp (LIF_A0262): cAMP-binding protein [K10914]
* LIF_A0932: pyrimidine deaminase, riboflavin biosynthesis [K11752; EC 3.5.4.26, 1.1.1.193]
* LIF_A2962: ABC-type dipeptide transport system periplasmic component [K02035]
* dppB (LIF_A0516): oligopeptide ABC transport system permease protein [K02033]
* dppC (LIF_A0517): dipeptide/oligopeptide ABC transport system permease protein [K02034]
* dppD (LIF_A1696): ABC transporter ATP-binding protein [K02031]
* dppD (LIF_A3375): ABC transporter ATP-binding protein [K02031]
* LIF_A2829: ABC transporter ATP-binding protein [K02032]
* dppD (LIF_A3376): ABC transporter ATP-binding protein [K02032]
* yidC (LIF_A0154): preprotein translocase subunit YidC [K03217]
* LIF_A2746: preprotein translocase subunit SecE [K03073]
* secG (LIF_A1376): preprotein translocase subunit SecG [K03075]
* secY (LIF_A0621): preprotein translocase subunit SecY [K03076]
* yajC (LIF_A0928): Preprotein translocase YajC subunit [K03210]
* secA (LIF_A1581): preprotein translocase subunit SecA [K03070; EC 7.4.2.8]
* crp (LIF_A1076): cAMP-binding protein
* crp (LIF_A2080): cAMP-binding protein
* crp (LIF_A2708): cAMP-binding protein
* crp (LIF_B023): cyclic nucleotide-binding protein
